Path2Models BMID000000140734: Biosynthesis of vancomycin group antibiotics
Organism: Sinorhizobium meliloti (strain AK83)
1 reaction and 6 genes.
The model assigns no subsystems; reactions are grouped by the KEGG pathway of their KEGG reaction, so a group may be only a fragment of its pathway. Arrows are two-way because the pipeline did not curate directions.

reaction | equation | compartment | EC | gene rule | PMID
dTDPglucose 4,6-hydro-lyase | H2O + dTDP-4-dehydro-6-deoxy-alpha-D-glucose <-> dTDP-alpha-D-glucose | intracellular | 4.2.1.46 | Sinme_3726 or Sinme_3934 or Sinme_4805 or Sinme_5151 or MetaCyc_GJDT_4871_MONOMER or MetaCyc_GJDT_5216_MONOMER | -